One subsystem of AGORA 1.03 Aneurinibacillus aneurinilyticus ATCC 12856, a genome-scale metabolic model of Aneurinibacillus aneurinilyticus ATCC 12856: 8 reactions and 9 genes.

reaction | equation | compartment | EC | gene rule | PMID
Mannose-1-Phosphate Guanylyltransferase (GDP) | GDP + H+ + D-Mannose 1-phosphate => GDP-alpha-D-mannose(2-) + phosphate | cytosol | 2.7.7.22 | (g.216026.CDS.5532 or g.216026.CDS.2099) or (g.216026.CDS.2099 or g.216026.CDS.5532) | -
Phosphomannomutase | D-Mannose 1-phosphate <=> D-Mannose 6-phosphate | cytosol | 5.4.2.8 | g.216026.CDS.1587 | -
Mannose-6-Phosphate Isomerase | D-Mannose 6-phosphate <=> D-Fructose 6-phosphate | cytosol | 5.3.1.8 | g.216026.CDS.4891 | -
xylose isomerase | D-glucose <=> D-Fructose | cytosol | 5.3.1.5 | g.216026.CDS.1469 | -
Hexokinase (D-Fructose:ATP) | ATP + D-Fructose => ADP + D-Fructose 6-phosphate + H+ | cytosol | 2.7.1.1, 2.7.1.4 | g.216026.CDS.4978 | -
Ketohexokinase | ATP + D-Fructose => ADP + D-Fructose 1-phosphate + H+ | cytosol | 2.7.1.3 | g.216026.CDS.773 | -
D-Fructose 1-Phosphate D-Glyceraldehyde-3-Phosphate-Lyase | D-Fructose 1-phosphate <=> Dihydroxyacetone phosphate + D-Glyceraldehyde | cytosol | 4.1.2.13 | g.216026.CDS.4787 | -
Triokinase | ATP + D-Glyceraldehyde => ADP + Glyceraldehyde 3-phosphate + H+ | cytosol | 2.7.1.28 | g.216026.CDS.358 | -

Subsystem: Fructose and mannose metabolism